Pathway: Carbon fixation pathways in prokaryotes - Neisseria meningitidis WUE 2594 (serogroup A)
KEGG pathway nmw00720
Organism: Neisseria meningitidis WUE 2594 (serogroup A) (Prokaryotes > Bacteria > Betaproteobacteria > Neisseria)
Projected from a reference pathway through KEGG orthologs, so not all of it need apply to this organism.
Class: Metabolism > Energy metabolism

Carbon fixation is an important pathway for autotrophs living in various environments. Plants and cyanobacteria fix CO2 as organic compounds using solar energy mainly by the reductive pentose phosphate cycle (also called Calvin cycle, Calvin-Benson cycle, or Calvin-Benson-Bassham cycle). There are, at least, five additional carbon fixation pathways known to exist in autotrophic bacteria and archaea, which differ in reducing compounds, energy source, and oxygen sensitivity of enzymes. (i) The reductive citric acid cycle (Arnon-Buchanan cycle) is found in microaerophiles and anaerobes, such as green sulfur bacteria. In one complete turn of this cycle, four molecules of CO2 are fixed by the enzymes that are sensitive to oxygen, resulting in the production of one molecule of oxaloacetate, which is itself an intermediate of the cycle. (ii) The reductive acetyl-CoA pathway (Wood-Ljungdahl pathway) is found in strictly anaerobic bacteria and archaea (Proteobacteria, Planctomycetes, Spirochaetes, and Euryarchaeota), some of which are methane-forming. A bifunctional enzyme, carbon monoxide dehydrogenase/acetyl-CoA synthase, catalyzes the reactions from CO2 to CO and from CO2 to a methyl group, and then to generate acetyl-CoA. (iii) The 3-hydroxypropionate bicycle is found in some green non-sulphur bacteria of the family Chloroflexaceae. In one complete turn of this bicycle, three molecules of bicarbonate are converted into one molecule of pyruvate. In addition, this bicycle provides the secondary benefit of useful intermediates for biosynthesis: acetyl-CoA, glyoxylate, and succinyl-CoA. (iv) The hydroxypropionate-hydroxybutyrate cycle is found in aerobic Crenarchaeota, Acidianus, Metallosphaera, and Sulfolobales. Some of the intermediates and the carboxylation reactions are the same as in the 3-hydroxypropionate bicycle. One complete turn of this cycle generates two molecules of acetyl-CoA, one of which is reutilized in the the cycle and the other is removed for cell material biosynthesis. (v) The dicarboxylate-hydroxybutyrate cycle was named after its intermediates: succinate (a kind of dicarboxylate) and hydroxybutyrate. This cycle has been found only in Ignicoccus hospitals, a strictly anaerobic hyperthermophilic archaea. Recent genome study suggests that this cycle may exist in Desulfurococcales (to which Ignicoccus belongs) and Thermoproteales (a taxon close to the origin of archaea). The first half of the cycle, from acetyl-CoA to succinate-CoA, corresponds to the reductive citric acid cycle and the latter half of the cycle, from succinate-CoA to two molecules of acetyl-CoA, corresponds to the hydroxypropionate-hydroxybutyrate cycle.

## Phosphate acetyltransferase-acetate kinase pathway, acetyl-CoA => acetate (module M00579, complete in this genome)
1. Acetyl-CoA <=> Acetyl phosphate. Acetyl-CoA + Orthophosphate <=> CoA + Acetyl phosphate (R00230, EC 2.3.1.8). Catalysed by phosphate acetyltransferase: NMAA_0481.
2. Acetyl phosphate <=> Acetate. ATP + Acetate <=> ADP + Acetyl phosphate (R00315, EC 2.7.2.1). Catalysed by acetate kinase: ackA2 (NMAA_1501), ackA1 (NMAA_1212).

## Reductive citrate cycle (Arnon-Buchanan cycle) (module M00173, partly present)
1. Acetyl-CoA => Pyruvate. Reaction R01196 or R10866. No gene is listed for this step.
2. Pyruvate => Phosphoenolpyruvate. ATP + Pyruvate + H2O <=> AMP + Phosphoenolpyruvate + Orthophosphate (R00199, EC 2.7.9.2). Catalysed by pyruvate, water dikinase: ppsA (NMAA_0469).
3. Phosphoenolpyruvate => Oxaloacetate. Orthophosphate + Oxaloacetate <=> H2O + Phosphoenolpyruvate + CO2 (R00345, EC 4.1.1.31). Catalysed by phosphoenolpyruvate carboxylase: ppc (NMAA_0094).
4. Oxaloacetate => (S)-Malate. Reaction R00342. No gene is listed for this step.
5. (S)-Malate <=> Fumarate. (S)-Malate <=> Fumarate + H2O (R01082, EC 4.2.1.2). Catalysed by fumarate hydratase, class I: fumA (NMAA_1286); fumarate hydratase, class II: fumC (NMAA_1167).
6. Fumarate <=> Succinate. Quinone + Succinate <=> Hydroquinone + Fumarate (R02164, EC 1.3.5.1). Catalysed by succinate dehydrogenase flavoprotein subunit: sdhA (NMAA_0747); succinate dehydrogenase iron-sulfur subunit: sdhB (NMAA_0748); succinate dehydrogenase cytochrome b subunit: sdhC (NMAA_0745); succinate dehydrogenase membrane anchor subunit: sdhD (NMAA_0746).
7. Succinate => Succinyl-CoA. ATP + Succinate + CoA <=> ADP + Orthophosphate + Succinyl-CoA (R00405, EC 6.2.1.5). Catalysed by succinyl-CoA synthetase alpha subunit: sucD (NMAA_0756); succinyl-CoA synthetase beta subunit: sucC (NMAA_0755).
8. Succinyl-CoA => 2-Oxoglutarate. Reaction R01197. No gene is listed for this step.
9. 2-Oxoglutarate => Isocitrate. Isocitrate + NADP+ <=> 2-Oxoglutarate + CO2 + NADPH + H+ (R00267, EC 1.1.1.42). Catalysed by isocitrate dehydrogenase: icd (NMAA_0720).
10. Isocitrate => cis-Aconitate. Isocitrate <=> cis-Aconitate + H2O (R01900, EC 4.2.1.3). Catalysed by aconitate hydratase 2 / 2-methylisocitrate dehydratase: acnB (NMAA_1253).
11. cis-Aconitate => Citrate. Citrate <=> cis-Aconitate + H2O (R01325, EC 4.2.1.3). Catalysed by aconitate hydratase 2 / 2-methylisocitrate dehydratase: acnB.
12. Citrate => (3S)-Citryl-CoA. Reaction R01322. No gene is listed for this step.
13. (3S)-Citryl-CoA => Oxaloacetate + Acetyl-CoA. Reaction R00354. No gene is listed for this step.

## Further reactions
  Acetyl-CoA => Malonyl-CoA. ATP + Acetyl-CoA + HCO3- <=> ADP + Orthophosphate + Malonyl-CoA (R00742, EC 6.4.1.2). Catalysed by acetyl-CoA carboxylase, biotin carboxylase subunit: accC (NMAA_0288); acetyl-CoA carboxylase carboxyl transferase subunit alpha: accA (NMAA_0904); acetyl-CoA carboxylase carboxyl transferase subunit beta: accD (NMAA_0515); acetyl-CoA carboxylase biotin carboxyl carrier protein: accB (NMAA_0289).
  Formate + Tetrahydrofolate => 10-Formyltetrahydrofolate. Tetrahydrofolate + Formate + ATP <=> ADP + Orthophosphate + 10-Formyltetrahydrofolate (R00943, EC 6.3.4.3). Catalysed by formate--tetrahydrofolate ligase: fhs (NMAA_0305).
  10-Formyltetrahydrofolate => 5,10-Methenyltetrahydrofolate. 5,10-Methenyltetrahydrofolate + H2O <=> 10-Formyltetrahydrofolate + H+ (R01655, EC 3.5.4.9). Catalysed by methylenetetrahydrofolate dehydrogenase (NADP+) / methenyltetrahydrofolate cyclohydrolase: folD (NMAA_0080).
  5,10-Methenyltetrahydrofolate => 5,10-Methylenetetrahydrofolate. 5,10-Methylenetetrahydrofolate + NADP+ <=> 5,10-Methenyltetrahydrofolate + NADPH (R01220, EC 1.5.1.5). Catalysed by methylenetetrahydrofolate dehydrogenase (NADP+) / methenyltetrahydrofolate cyclohydrolase: folD.
  5,10-Methylenetetrahydrofolate => 5-Methyltetrahydrofolate. 5-Methyltetrahydrofolate + NAD+ <=> 5,10-Methylenetetrahydrofolate + NADH + H+ (R07168, EC 1.5.1.54). Catalysed by methylenetetrahydrofolate reductase (NADH): metF (NMAA_0741).

## Modules complete in this genome
  Phosphate acetyltransferase-acetate kinase pathway, acetyl-CoA => acetate (M00579)
